One subsystem of C1R06 (sirno/niche_expansion_data), a genome-scale metabolic model of an organism or community that the file does not name: 142 reactions and 134 genes.
The model file names no subsystems; reactions are grouped by the subsystem or pathway that their identifiers have in BiGG, VMH, KEGG or MetaCyc, so a group may be only a fragment of its pathway.

1. 4-amino-4-deoxychorismate synthase, EC 2.6.1.85
   Chorismate + L-Glutamine => 4-amino-4-deoxychorismate + L-Glutamate  (cytosol)
   Genes: SEED_fig_6666666_304724_peg_3828

2. 4-aminobenzoate synthase, EC 4.1.3.38
   4-amino-4-deoxychorismate => 4-Aminobenzoate + H+ + Pyruvate  (cytosol)
   Genes: SEED_fig_6666666_304724_peg_1075 or SEED_fig_6666666_304724_peg_1076

3. Dihydropteroate synthase, EC 2.5.1.15
   4-Aminobenzoate + 6-hydroxymethyl-dihydropterin pyrophosphate => Dihydropteroate + Diphosphate  (cytosol)
   Genes: SEED_fig_6666666_304724_peg_2737

4. Dihydrofolate synthase, EC 6.3.2.17
   ATP + Dihydropteroate + L-Glutamate => ADP + 7,8-Dihydrofolate + H+ + Phosphate  (cytosol)
   Genes: SEED_fig_6666666_304724_peg_1709

5. Dihydrofolate reductase, EC 1.5.1.3
   7,8-Dihydrofolate + H+ + NADPH <=> NADP+ + 5,6,7,8-Tetrahydrofolate  (cytosol)
   Genes: SEED_fig_6666666_304724_peg_1515

6. 1-deoxy-D-xylulose 5-phosphate synthase, EC 2.2.1.7
   Glyceraldehyde 3-phosphate + H+ + Pyruvate => CO2 + 1-deoxy-D-xylulose 5-phosphate  (cytosol)
   Genes: SEED_fig_6666666_304724_peg_1275

7. 1-deoxy-D-xylulose reductoisomerase, EC 1.1.1.267
   1-deoxy-D-xylulose 5-phosphate + H+ + NADPH => 2-C-methyl-D-erythritol 4-phosphate + NADP+  (cytosol)

8. 2-C-methyl-D-erythritol 4-phosphate cytidylyltransferase, EC 2.7.7.60
   2-C-methyl-D-erythritol 4-phosphate + CTP + H+ => 4-(cytidine 5'-diphospho)-2-C-methyl-D-erythritol + Diphosphate  (cytosol)

9. 4-(cytidine 5'-diphospho)-2-C-methyl-D-erythritol kinase, EC 2.7.1.148
   4-(cytidine 5'-diphospho)-2-C-methyl-D-erythritol + ATP => 2-phospho-4-(cytidine 5'-diphospho)-2-C-methyl-D-erythritol + ADP + H+  (cytosol)

10. 2-C-methyl-D-erythritol 2,4-cyclodiphosphate synthase, EC 4.6.1.12
   2-phospho-4-(cytidine 5'-diphospho)-2-C-methyl-D-erythritol => 2-C-methyl-D-erythritol 2,4-cyclodiphosphate + CMP  (cytosol)

11. 2C-methyl-D-erythritol 2,4 cyclodiphosphate dehydratase
   2-C-methyl-D-erythritol 2,4-cyclodiphosphate + NADH => 1-hydroxy-2-methyl-2-(E)-butenyl 4-diphosphate + H2O + NAD+  (cytosol)
   Genes: SEED_fig_6666666_304724_peg_3593

12. 1-hydroxy-2-methyl-2-(E)-butenyl 4-diphosphate reductase (dmpp), EC 1.17.1.2
   H+ + 1-hydroxy-2-methyl-2-(E)-butenyl 4-diphosphate + NADH => Dimethylallyl diphosphate + H2O + NAD+  (cytosol)
   Genes: SEED_fig_6666666_304724_peg_582

13. Dimethylallyltranstransferase, EC 2.5.1.1
   Dimethylallyl diphosphate + Isopentenyl diphosphate => Geranyl diphosphate + Diphosphate  (cytosol)
   Genes: SEED_fig_6666666_304724_peg_1276

14. Geranyltranstransferase, EC 2.5.1.10
   Geranyl diphosphate + Isopentenyl diphosphate => Farnesyl diphosphate + Diphosphate  (cytosol)
   Genes: SEED_fig_6666666_304724_peg_1276

15. Octaprenyl pyrophosphate synthase, EC 2.5.1.90
   Farnesyl diphosphate + 5 Isopentenyl diphosphate => All-trans-Octaprenyl diphosphate + 5 Diphosphate  (cytosol)
   Genes: SEED_fig_6666666_304724_peg_2996

16. 1,4-dihydroxy-2-naphthoate octaprenyltransferase, EC 2.5.1.74
   1,4-Dihydroxy-2-naphthoate + H+ + All-trans-Octaprenyl diphosphate => 2-Demethylmenaquinol 8 + CO2 + Diphosphate  (cytosol)
   Genes: SEED_fig_6666666_304724_peg_2484 or SEED_fig_6666666_304724_peg_2950

17. S-adenosylmethione:2-demthylmenaquinole methyltransferase (menaquinone 8), EC 2.1.1.163
   2-Demethylmenaquinol 8 + S-Adenosyl-L-methionine => S-Adenosyl-L-homocysteine + H+ + Menaquinol 8  (cytosol)
   Genes: SEED_fig_6666666_304724_peg_1234

18. Hydroxybenzoate octaprenyltransferase, EC 2.5.1.39
   4-Hydroxybenzoate + All-trans-Octaprenyl diphosphate => 3-Octaprenyl-4-hydroxybenzoate + Diphosphate  (cytosol)
   Genes: SEED_fig_6666666_304724_peg_394

19. Octaprenyl-hydroxybenzoate decarboxylase, EC 4.1.1.98
   3-Octaprenyl-4-hydroxybenzoate + H+ => 2-Octaprenylphenol + CO2  (cytosol)
   Genes: SEED_fig_6666666_304724_peg_1482

20. 2-Octaprenylphenol hydroxylase
   2-Octaprenylphenol + 0.5 O2 => 2-Octaprenyl-6-hydroxyphenol  (cytosol)
   Genes: SEED_fig_6666666_304724_peg_413

21. Undecaprenyl diphosphate synthase, EC 2.5.1, 2.5.1.31, 2.5.1.
   Farnesyl diphosphate + 8 Isopentenyl diphosphate => 8 Diphosphate + Undecaprenyl diphosphate  (cytosol)
   Genes: SEED_fig_6666666_304724_peg_3988

22. Isopentenyl-diphosphate D-isomerase, EC 5.3.3.2
   Isopentenyl diphosphate <=> Dimethylallyl diphosphate  (cytosol)
   Genes: SEED_fig_6666666_304724_peg_2442

23. 1-hydroxy-2-methyl-2-(E)-butenyl 4-diphosphate reductase (ipdp), EC 1.17.1.2
   H+ + 1-hydroxy-2-methyl-2-(E)-butenyl 4-diphosphate + NADH => H2O + Isopentenyl diphosphate + NAD+  (cytosol)
   Genes: SEED_fig_6666666_304724_peg_582

24. 2C-methyl-D-erythritol 2,4 cyclodiphosphate dehydratase
   2-C-methyl-D-erythritol 2,4-cyclodiphosphate + 2 Flavodoxin reduced + H+ => 2 Flavodoxin semi oxidized + 1-hydroxy-2-methyl-2-(E)-butenyl 4-diphosphate + H2O  (cytosol)
   Genes: SEED_fig_6666666_304724_peg_134

25. Pyridoxine 5'-phosphate synthase
   1-deoxy-D-xylulose 5-phosphate + NAD+ + O-Phospho-4-hydroxy-L-threonine => CO2 + H+ + 2 H2O + NADH + Pyridoxine 5'-phosphate + Phosphate  (cytosol)
   Genes: SEED_fig_6666666_304724_peg_3190 and SEED_fig_6666666_304724_peg_471

26. Pyridoxine 5'-phosphate oxidase, EC 1.4.3.5
   O2 + Pyridoxine 5'-phosphate => Hydrogen peroxide + Pyridoxal 5'-phosphate  (cytosol)
   Genes: SEED_fig_6666666_304724_peg_115 or SEED_fig_6666666_304724_peg_3044

27. D-alanine transaminase
   D-Alanine + Pyridoxal 5'-phosphate => Pyridoxamine 5'-phosphate + Pyruvate  (cytosol)
   Genes: SEED_fig_6666666_304724_peg_1262

28. Hypothetical enyme, EC 3.1.3.74
   H2O + Pyridoxamine 5'-phosphate => Phosphate + Pyridoxamine  (cytosol)

29. Pyridoxamine 5'-phosphate oxidase, EC 1.4.3.5
   H2O + O2 + Pyridoxamine 5'-phosphate => Hydrogen peroxide + Ammonium + Pyridoxal 5'-phosphate  (cytosol)
   Genes: SEED_fig_6666666_304724_peg_115 or SEED_fig_6666666_304724_peg_3044

30. Alanine transaminase
   L-Alanine + Pyridoxal 5'-phosphate => Pyridoxamine 5'-phosphate + Pyruvate  (cytosol)
   Genes: SEED_fig_6666666_304724_peg_1262

31. Thiazole phosphate synthesis
   ATP + L-Cysteine + 1-deoxy-D-xylulose 5-phosphate + L-Tyrosine => 4-Methyl-5-(2-phosphoethyl)-thiazole + L-Alanine + AMP + CO2 + H+ + H2O + Diphosphate + 4-Hydroxy-benzyl alcohol  (cytosol)
   Genes: SEED_fig_6666666_304724_peg_100 or SEED_fig_6666666_304724_peg_1269 or SEED_fig_6666666_304724_peg_2973 or SEED_fig_6666666_304724_peg_823 or (SEED_fig_6666666_304724_peg_100 and SEED_fig_6666666_304724_peg_3956) or (SEED_fig_6666666_304724_peg_3107 and SEED_fig_6666666_304724_peg_3956) or (SEED_fig_6666666_304724_peg_100 and SEED_fig_6666666_304724_peg_3107 and SEED_fig_6666666_304724_peg_3956) or (SEED_fig_6666666_304724_peg_100 and SEED_fig_6666666_304724_peg_3749 and SEED_fig_6666666_304724_peg_3956)

32. Thiamine-phosphate diphosphorylase, EC 2.5.1.3
   2-Methyl-4-amino-5-hydroxymethylpyrimidine diphosphate + 4-Methyl-5-(2-phosphoethyl)-thiazole + H+ => Diphosphate + Thiamin monophosphate  (cytosol)
   Genes: SEED_fig_6666666_304724_peg_2791 or SEED_fig_6666666_304724_peg_3132

33. Thiamine-phosphate kinase, EC 2.7.4.16
   ATP + Thiamin monophosphate => ADP + Thiamine diphosphate  (cytosol)
   Genes: SEED_fig_6666666_304724_peg_1269 or SEED_fig_6666666_304724_peg_3956

34. 2-oxoglutarate decarboxylase, EC 4.1.1.71
   2-Oxoglutarate + H+ + Thiamine diphosphate => CO2 + Succinate semialdehyde-thiamin diphosphate anion  (cytosol)
   Genes: SEED_fig_6666666_304724_peg_428

35. 2-succinyl-6-hydroxy-2,4-cyclohexadiene 1-carboxylate synthase
   Isochorismate + Succinate semialdehyde-thiamin diphosphate anion => 2-Succinyl-6-hydroxy-2,4-cyclohexadiene-1-carboxylate + Pyruvate + Thiamine diphosphate  (cytosol)
   Genes: SEED_fig_6666666_304724_peg_428

36. O-succinylbenzoate-CoA synthase, EC 4.2.1.113
   2-Succinyl-6-hydroxy-2,4-cyclohexadiene-1-carboxylate => H2O + O-Succinylbenzoate  (cytosol)

37. O-succinylbenzoate-CoA ligase, EC 6.2.1.26
   ATP + CoA + O-Succinylbenzoate => AMP + Diphosphate + O-Succinylbenzoyl-CoA  (cytosol)

38. Naphthoate synthase, EC 4.1.3.36
   O-Succinylbenzoyl-CoA => CoA + 1,4-Dihydroxy-2-naphthoate  (cytosol)
   Genes: SEED_fig_6666666_304724_peg_3270

39. Thiamin pyrophosphatase, EC 3.6.1.15
   H2O + Thiamine diphosphate => H+ + Phosphate + Thiamin monophosphate  (cytosol)
   Genes: SEED_fig_6666666_304724_peg_1593

40. Thiazole phosphate synthesis
   ATP + Dehydroglycine + 1-deoxy-D-xylulose 5-phosphate + H+ + IscS with bound sulfur + NADPH => 4-Methyl-5-(2-phosphoethyl)-thiazole + AMP + CO2 + 2 H2O + IscS sulfur acceptor protein + NADP+ + Diphosphate  (cytosol)
   Genes: SEED_fig_6666666_304724_peg_100 or SEED_fig_6666666_304724_peg_2073 or (SEED_fig_6666666_304724_peg_100 and SEED_fig_6666666_304724_peg_3956) or (SEED_fig_6666666_304724_peg_100 and SEED_fig_6666666_304724_peg_3107 and SEED_fig_6666666_304724_peg_3956) or (SEED_fig_6666666_304724_peg_100 and SEED_fig_6666666_304724_peg_3749 and SEED_fig_6666666_304724_peg_3956)

41. ISC Cysteine desulfuration
   L-Cysteine + IscS sulfur acceptor protein => L-Alanine + IscS with bound sulfur  (cytosol)
   Genes: SEED_fig_6666666_304724_peg_100

42. ISC [2Fe-2S] regeneration
   [2Fe-1S] desulfurated iron-sulfur cluster + IscS with bound sulfur + IscU scaffold protein => 4 H+ + IscS sulfur acceptor protein + IscU with bound [2Fe-2S] cluster  (cytosol)
   Genes: SEED_fig_6666666_304724_peg_100 and SEED_fig_6666666_304724_peg_99

43. ISC [2Fe-2S] Synthesis II
   FADH2 + 2 Fe2+ + 2 IscS with bound sulfur + IscU with bound [2Fe-2S] cluster => FAD + 6 H+ + 2 IscS sulfur acceptor protein + IscU with two bound [2Fe-2S] clusters  (cytosol)
   Genes: SEED_fig_6666666_304724_peg_100 and SEED_fig_6666666_304724_peg_1160 and SEED_fig_6666666_304724_peg_99

44. ISC [4Fe-4S] Reduction
   FADH2 + 2 H+ + IscU with two bound [2Fe-2S] clusters => FAD + IscU with bound [4Fe-4S] cluster  (cytosol)
   Genes: SEED_fig_6666666_304724_peg_99

45. ISC [4Fe-4S] Transfer
   4 H+ + IscU with bound [4Fe-4S] cluster => [4Fe-4S] iron-sulfur cluster + IscU scaffold protein  (cytosol)
   Genes: SEED_fig_6666666_304724_peg_98 and SEED_fig_6666666_304724_peg_99

46. Lipoate synthase
   [4Fe-4S] iron-sulfur cluster + 2 S-Adenosyl-L-methionine + H+ + NAD+ + Octanoate (protein bound) => [2Fe-2S] iron-sulfur cluster + 2 5'-Deoxyadenosine + 2 Fe2+ + Lipoate (protein bound) + 2 L-Methionine + NADH  (cytosol)
   Genes: SEED_fig_6666666_304724_peg_1863

47. Biotin synthase
   [2Fe-2S] iron-sulfur cluster + S-Adenosyl-L-methionine + Dethiobiotin => [2Fe-1S] desulfurated iron-sulfur cluster + Biotin + 5'-Deoxyadenosine + H+ + L-Methionine  (cytosol)
   Genes: SEED_fig_6666666_304724_peg_519

48. SUF [2Fe-2S] regeneration
   [2Fe-1S] desulfurated iron-sulfur cluster + ATP + H2O + SufBCD scaffold complex + SufSE with bound sulfur => ADP + 5 H+ + Phosphate + SufBCD with bound [2Fe-2S] cluster + SufSE sulfur acceptor complex  (cytosol)
   Genes: SEED_fig_6666666_304724_peg_3751

49. SUF [2Fe-2S] Transfer
   4 H+ + SufBCD with bound [2Fe-2S] cluster => [2Fe-2S] iron-sulfur cluster + SufBCD scaffold complex  (cytosol)

50. SUF Cysteine desulfuration
   L-Cysteine + SufSE sulfur acceptor complex => L-Alanine + SufSE with bound sulfur  (cytosol)
   Genes: SEED_fig_6666666_304724_peg_3751

51. Biotin synthase, EC 2.8.1.6
   Dethiobiotin + 2 Sulfur <=> Biotin + Hydrogen sulfide  (cytosol)

52. 5'-deoxyadenosine nuclosidase
   5'-Deoxyadenosine + H2O => 5'-deoxyribose + Adenine  (cytosol)
   Genes: SEED_fig_6666666_304724_peg_1093

53. Ferrochelatase, EC 4.99.1.1
   Fe2+ + Protoporphyrin => 2 H+ + Protoheme  (cytosol)
   Genes: SEED_fig_6666666_304724_peg_3182

54. Sirohydrochlorin ferrochelatase, EC 4.99.1.4
   Fe2+ + Sirohydrochlorin => 3 H+ + Siroheme  (cytosol)
   Genes: SEED_fig_6666666_304724_peg_768

55. ISC [2Fe-2S] Transfer
   4 H+ + IscU with bound [2Fe-2S] cluster => [2Fe-2S] iron-sulfur cluster + IscU scaffold protein  (cytosol)
   Genes: SEED_fig_6666666_304724_peg_98 and SEED_fig_6666666_304724_peg_99

56. MoaD sulfuration (nadh, assumed)
   IscS with bound sulfur + MoaD Protein with bound AMP + NADH => AMP + IscS sulfur acceptor protein + MoaD Protein with thiocarboxylate + NAD+  (cytosol)
   Genes: SEED_fig_6666666_304724_peg_100 and SEED_fig_6666666_304724_peg_1966

57. Molybdopterin synthase
   Cyclic pyranopterin monophosphate + Cu2+ + 2 MoaD Protein with thiocarboxylate => 5 H+ + 2 MoaD Protein with carboxylate + Molybdopterin  (cytosol)
   Genes: SEED_fig_6666666_304724_peg_1592 and SEED_fig_6666666_304724_peg_1966

58. Molybdopterin synthase sulfurylase
   ATP + H+ + MoaD Protein with carboxylate => MoaD Protein with bound AMP + Diphosphate  (cytosol)
   Genes: SEED_fig_6666666_304724_peg_3107

59. Molybdopterin adenylyltransferase, EC 2.7.7.75
   ATP + H+ + Molybdopterin => Adenylated molybdopterin + Diphosphate  (cytosol)
   Genes: SEED_fig_6666666_304724_peg_1968

60. Bis-molybdenum cofactor synthase
   Molybdenum cofactor + Adenylated molybdopterin => AMP + Bis-molybdenum cofactor + Cu2+  (cytosol)
   Genes: SEED_fig_6666666_304724_peg_1967

61. Bis-molybdopterin guanine dinucleotide synthase (single GDP)
   Bis-molybdenum cofactor + GTP + H+ => Bis-molybdopterin mono-guanine dinucleotide + Diphosphate  (cytosol)
   Genes: SEED_fig_6666666_304724_peg_1965

62. Bis-molybdopterin guanine dinucleotide synthase
   Bis-molybdopterin mono-guanine dinucleotide + GTP + H+ => Bis-molybdopterin guanine dinucleotide + Diphosphate  (cytosol)
   Genes: SEED_fig_6666666_304724_peg_1965

63. Molybdenum cofactor synthase
   2 H+ + Molybdate + Adenylated molybdopterin => AMP + Cu2+ + H2O + Molybdenum cofactor  (cytosol)
   Genes: SEED_fig_6666666_304724_peg_1967

64. Gamma-glutamylcysteine synthetase, EC 6.3.2.2
   ATP + L-Cysteine + L-Glutamate => ADP + Gamma-L-Glutamyl-L-cysteine + H+ + Phosphate  (cytosol)
   Genes: SEED_fig_6666666_304724_peg_1456

65. Glutathione synthetase, EC 6.3.2.3
   ATP + Gamma-L-Glutamyl-L-cysteine + Glycine => ADP + Reduced glutathione + H+ + Phosphate  (cytosol)
   Genes: SEED_fig_6666666_304724_peg_1198

66. Formaldehyde glutathione ligase (spontaneous), EC 4.4.1.22
   Formaldehyde + Reduced glutathione <=> Hydroxymethylglutathione  (cytosol)
   Genes: none (spontaneous)

67. Formaldehyde dehydrogenase, EC 1.1.1, 1.1.1.284
   Hydroxymethylglutathione + NAD+ <=> S-Formylglutathione + H+ + NADH  (cytosol)
   Genes: SEED_fig_6666666_304724_peg_2522

68. S-Formylglutathione hydralase, EC 3.1.2.12
   S-Formylglutathione + H2O => Formate + Reduced glutathione + H+  (cytosol)
   Genes: SEED_fig_6666666_304724_peg_2521

69. Glutathione oxidoreductase, EC 1.8.1.7
   Oxidized glutathione + H+ + NADPH <=> 2 Reduced glutathione + NADP+  (cytosol)
   Genes: SEED_fig_6666666_304724_peg_1673

70. Glutamyl-tRNA synthetase, EC 6.1.1.24
   ATP + L-Glutamate + TRNA (Glu) => AMP + L-Glutamyl-tRNA(Glu) + Diphosphate  (cytosol)
   Genes: SEED_fig_6666666_304724_peg_2716 or SEED_fig_6666666_304724_peg_2764

71. Glutamyl-tRNA reductase, EC 1.2.1.70
   L-Glutamyl-tRNA(Glu) + H+ + NADPH => L-Glutamate 1-semialdehyde + NADP+ + TRNA (Glu)  (cytosol)
   Genes: SEED_fig_6666666_304724_peg_3110

72. Glutamate-1-semialdehyde aminotransferase, EC 5.4.3.8
   L-Glutamate 1-semialdehyde <=> 5-Amino-4-oxopentanoate  (cytosol)
   Genes: SEED_fig_6666666_304724_peg_2790

73. Porphobilinogen synthase, EC 4.2.1.24
   2 5-Amino-4-oxopentanoate => H+ + 2 H2O + Porphobilinogen  (cytosol)
   Genes: SEED_fig_6666666_304724_peg_2050

74. Hydroxymethylbilane synthase, EC 4.3.1.8
   H2O + 4 Porphobilinogen => Hydroxymethylbilane + 4 Ammonium  (cytosol)
   Genes: SEED_fig_6666666_304724_peg_1488

75. Uroporphyrinogen-III synthase, EC 4.2.1.75
   Hydroxymethylbilane => H2O + Uroporphyrinogen III  (cytosol)
   Genes: SEED_fig_6666666_304724_peg_1487

76. Uroporphyrinogen methyltransferase, EC 2.1.1.107
   2 S-Adenosyl-L-methionine + Uroporphyrinogen III => 2 S-Adenosyl-L-homocysteine + Dihydrosirohydrochlorin + H+  (cytosol)
   Genes: SEED_fig_6666666_304724_peg_1486 or SEED_fig_6666666_304724_peg_768

77. Sirohydrochlorin dehydrogenase (NAD), EC 1.3.1.76
   Dihydrosirohydrochlorin + NAD+ => H+ + NADH + Sirohydrochlorin  (cytosol)
   Genes: SEED_fig_6666666_304724_peg_768

78. Uroporphyrinogen decarboxylase (uroporphyrinogen III), EC 4.1.1.37
   4 H+ + Uroporphyrinogen III => 4 CO2 + Coproporphyrinogen III  (cytosol)
   Genes: SEED_fig_6666666_304724_peg_1255

79. Coproporphyrinogen oxidase (O2 required), EC 1.3.3.3
   Coproporphyrinogen III + 2 H+ + O2 => 2 CO2 + 2 H2O + Protoporphyrinogen IX  (cytosol)
   Genes: SEED_fig_6666666_304724_peg_1081 or SEED_fig_6666666_304724_peg_2280

80. Protoporphyrinogen oxidase (aerobic), EC 1.3.3.4
   1.5 O2 + Protoporphyrinogen IX => 3 H2O + Protoporphyrin  (cytosol)
   Genes: SEED_fig_6666666_304724_peg_1232 or SEED_fig_6666666_304724_peg_308 or SEED_fig_6666666_304724_peg_3108

81. Oxygen Independent coproporphyrinogen-III oxidase, EC 1.3.99.22
   2 S-Adenosyl-L-methionine + Coproporphyrinogen III => 2 CO2 + 2 5'-Deoxyadenosine + 2 L-Methionine + Protoporphyrinogen IX  (cytosol)
   Genes: SEED_fig_6666666_304724_peg_1178 or SEED_fig_6666666_304724_peg_1663

82. O-Phospho-4-hydroxy-L-threonine:2-oxoglutarate aminotransferase, EC 2.6.1.52
   L-Glutamate + 2-Oxo-3-hydroxy-4-phosphobutanoate <=> 2-Oxoglutarate + O-Phospho-4-hydroxy-L-threonine  (cytosol)
   Genes: SEED_fig_6666666_304724_peg_577

83. 4-Hydroxy-L-threonine synthase, EC 4.2.3.1
   H2O + O-Phospho-4-hydroxy-L-threonine => 4-Hydroxy-L-threonine + Phosphate  (cytosol)
   Genes: SEED_fig_6666666_304724_peg_35

84. 4-Hydroxy-L-threonine kinase, EC 2.7.1
   4-Hydroxy-L-threonine + ATP => ADP + H+ + O-Phospho-4-hydroxy-L-threonine  (cytosol)

85. S-adenosylmethione:2-demethylmenaquinone methyltransferase
   2-Demethylmenaquinone 8 + S-Adenosyl-L-methionine => S-Adenosyl-L-homocysteine + H+ + Menaquinone 8  (cytosol)
   Genes: SEED_fig_6666666_304724_peg_1044 or SEED_fig_6666666_304724_peg_1234

86. 4-amino-2-methyl-5-phosphomethylpyrimidine synthetase
   5-amino-1-(5-phospho-D-ribosyl)imidazole + H2O + NAD+ => 4-Amino-2-methyl-5-phosphomethylpyrimidine + 2 Formate + 3 H+ + NADH  (cytosol)
   Genes: SEED_fig_6666666_304724_peg_619

87. Phosphomethylpyrimidine kinase, EC 2.7.4.7
   4-Amino-2-methyl-5-phosphomethylpyrimidine + ATP => 2-Methyl-4-amino-5-hydroxymethylpyrimidine diphosphate + ADP  (cytosol)
   Genes: SEED_fig_6666666_304724_peg_3132

88. 2-Methyl-4-amino-5-hydroxymethylpyrimidine diphosphatase
   2-Methyl-4-amino-5-hydroxymethylpyrimidine diphosphate + H2O => 4-Amino-2-methyl-5-phosphomethylpyrimidine + H+ + Phosphate  (cytosol)
   Genes: SEED_fig_6666666_304724_peg_1593

89. Aspartate 1-decarboxylase, EC 4.1.1.15
   L-Aspartate + H+ => Beta-Alanine + CO2  (cytosol)
   Genes: SEED_fig_6666666_304724_peg_1575

90. Pantothenate synthase, EC 6.3.2.1
   Beta-Alanine + ATP + (R)-Pantoate => AMP + H+ + (R)-Pantothenate + Diphosphate  (cytosol)
   Genes: SEED_fig_6666666_304724_peg_2757

91. Pantothenate kinase, EC 2.7.1.33
   ATP + (R)-Pantothenate => D-4'-Phosphopantothenate + ADP + H+  (cytosol)
   Genes: SEED_fig_6666666_304724_peg_1517

92. L-aspartate oxidase, EC 1.4.3.16
   L-Aspartate + O2 => H+ + Hydrogen peroxide + Iminoaspartate  (cytosol)
   Genes: SEED_fig_6666666_304724_peg_2827

93. Quinolinate synthase, EC 2.5.1.72
   Dihydroxyacetone phosphate + Iminoaspartate => 2 H2O + Phosphate + Quinolinate  (cytosol)
   Genes: SEED_fig_6666666_304724_peg_860

94. Nicotinate-nucleotide diphosphorylase (carboxylating), EC 2.4.2.19
   2 H+ + 5-Phospho-alpha-D-ribose 1-diphosphate + Quinolinate => CO2 + Nicotinate D-ribonucleotide + Diphosphate  (cytosol)
   Genes: SEED_fig_6666666_304724_peg_1921

95. Biotin synthase (ala-L producing)
   L-Cysteine + Dethiobiotin => L-Alanine + Biotin + 2 H+  (cytosol)
   Genes: SEED_fig_6666666_304724_peg_519

96. Biotin synthase, EC 2.8.1.6
   S-Adenosyl-L-methionine + Dethiobiotin + Sulfur => Biotin + 5'-Deoxyadenosine + H+ + L-Methionine  (cytosol)
   Genes: SEED_fig_6666666_304724_peg_519

97. Chorismate pyruvate lyase, EC 4.1.3.40
   Chorismate => 4-Hydroxybenzoate + Pyruvate  (cytosol)
   Genes: SEED_fig_6666666_304724_peg_395

98. Cyclic pyranopterin monophosphate synthase, EC 4.1.99.18
   GTP + H2O => Cyclic pyranopterin monophosphate + Diphosphate  (cytosol)
   Genes: SEED_fig_6666666_304724_peg_3000 or SEED_fig_6666666_304724_peg_3002

99. 3,4-Dihydroxy-2-butanone-4-phosphate synthase, EC 4.1.99.12
   D-Ribulose 5-phosphate => 3,4-dihydroxy-2-butanone 4-phosphate + Formate + H+  (cytosol)
   Genes: SEED_fig_6666666_304724_peg_1266

100. Riboflavin synthase, EC 2.5.1.78
   4-(1-D-Ribitylamino)-5-aminouracil + 3,4-dihydroxy-2-butanone 4-phosphate => 6,7-Dimethyl-8-(1-D-ribityl)lumazine + 2 H2O + Phosphate  (cytosol)
   Genes: SEED_fig_6666666_304724_peg_1267 or SEED_fig_6666666_304724_peg_284 or SEED_fig_6666666_304724_peg_3712

101. Riboflavin synthase, EC 2.5.1.9
   2 6,7-Dimethyl-8-(1-D-ribityl)lumazine => 4-(1-D-Ribitylamino)-5-aminouracil + Riboflavin  (cytosol)
   Genes: SEED_fig_6666666_304724_peg_1265 or SEED_fig_6666666_304724_peg_284

102. Flavin reductase, EC 1.5.1.41
   H+ + NADPH + Riboflavin => NADP+ + Reduced riboflavin  (cytosol)
   Genes: SEED_fig_6666666_304724_peg_1483 or SEED_fig_6666666_304724_peg_2956

103. Flavin reductase (NAD), EC 1.5.1.41
   H+ + NADH + Riboflavin => NAD+ + Reduced riboflavin  (cytosol)
   Genes: SEED_fig_6666666_304724_peg_1483 or SEED_fig_6666666_304724_peg_2956

104. Riboflavin kinase, EC 2.7.1.26
   ATP + Riboflavin => ADP + FMN + H+  (cytosol)
   Genes: SEED_fig_6666666_304724_peg_2988

105. FMN adenylyltransferase, EC 2.7.7.2
   ATP + FMN + H+ => FAD + Diphosphate  (cytosol)
   Genes: SEED_fig_6666666_304724_peg_2988

106. FMN reductase, EC 1.5.1.42
   FMN + H+ + NADH => Reduced FMN + NAD+  (cytosol)
   Genes: SEED_fig_6666666_304724_peg_1483 or SEED_fig_6666666_304724_peg_2607

107. FMN reductase, EC 1.5.1.39
   FMN + H+ + NADPH => Reduced FMN + NADP+  (cytosol)
   Genes: SEED_fig_6666666_304724_peg_1483

108. 2,3-dihydroxybenzoylserine hydrolase
   2,3-dihydroxybenzoylserine + H2O => 2,3-Dihydroxybenzoate + L-Serine  (cytosol)

109. 2,3-dihydroxybenzoate adenylate synthase, EC 2.7.7.58
   2,3-Dihydroxybenzoate + ATP + H+ => (2,3-Dihydroxybenzoyl)adenylate + Diphosphate  (cytosol)

110. Enterochelin synthase
   3 (2,3-Dihydroxybenzoyl)adenylate + 3 L-seryl-AMP => 6 AMP + Enterochelin + 6 H+  (cytosol)

111. (L-seryl)adenylate synthase
   ATP + H+ + L-Serine <=> Diphosphate + L-seryl-AMP  (cytosol)
   Genes: SEED_fig_6666666_304724_peg_2504

112. Erythrose 4-phosphate dehydrogenase, EC 1.2.1.72
   D-Erythrose 4-phosphate + H2O + NAD+ <=> 4-Phospho-D-erythronate + 2 H+ + NADH  (cytosol)
   Genes: SEED_fig_6666666_304724_peg_1203 or SEED_fig_6666666_304724_peg_1294

113. Erythronate 4-phosphate (4per) dehydrogenase, EC 1.1.1.290
   4-Phospho-D-erythronate + NAD+ <=> H+ + NADH + 2-Oxo-3-hydroxy-4-phosphobutanoate  (cytosol)
   Genes: SEED_fig_6666666_304724_peg_1354 or SEED_fig_6666666_304724_peg_3805

114. FAD reductase, EC 1.5.1.45
   FAD + H+ + NADH => FADH2 + NAD+  (cytosol)
   Genes: SEED_fig_6666666_304724_peg_1483

115. Fe(III) reduction
   FADH2 + 2 Fe3+ => FAD + 2 Fe2+ + 2 H+  (cytosol)
   Genes: SEED_fig_6666666_304724_peg_1483

116. GTP cyclohydrolase I, EC 3.5.4.16
   GTP + H2O => 2-Amino-4-hydroxy-6-(erythro-1,2,3-trihydroxypropyl)dihydropteridine triphosphate + Formate + H+  (cytosol)
   Genes: SEED_fig_6666666_304724_peg_1738 or SEED_fig_6666666_304724_peg_241

117. Dihydroneopterin triphosphate pyrophosphatase, EC 3.6.1.67
   2-Amino-4-hydroxy-6-(erythro-1,2,3-trihydroxypropyl)dihydropteridine triphosphate + H2O => Dihydroneopterin monophosphate + H+ + Diphosphate  (cytosol)
   Genes: SEED_fig_6666666_304724_peg_1509 or SEED_fig_6666666_304724_peg_1513 or SEED_fig_6666666_304724_peg_1660 or SEED_fig_6666666_304724_peg_1930 or SEED_fig_6666666_304724_peg_2546

118. Dihydroneopterin monophosphate dephosphorylase, EC 3.6.1.-
   Dihydroneopterin monophosphate + H2O => Dihydroneopterin + Phosphate  (cytosol)
   Genes: SEED_fig_6666666_304724_peg_1509 or SEED_fig_6666666_304724_peg_1660 or SEED_fig_6666666_304724_peg_2546

119. Dihydroneopterin aldolase reversible, EC 4.1.2.25
   Dihydroneopterin <=> 6-hydroxymethyl dihydropterin + Glycolaldehyde  (cytosol)
   Genes: SEED_fig_6666666_304724_peg_461

120. 6-hydroxymethyl-dihydropterin pyrophosphokinase, EC 2.7.6.3
   6-hydroxymethyl dihydropterin + ATP => 6-hydroxymethyl-dihydropterin pyrophosphate + AMP + H+  (cytosol)
   Genes: SEED_fig_6666666_304724_peg_2759 or SEED_fig_6666666_304724_peg_462

121. GTP cyclohydrolase II (25drapp), EC 3.5.4.25
   GTP + 3 H2O => 2,5-Diamino-6-(ribosylamino)-4-(3H)-pyrimidinone 5'-phosphate + Formate + 2 H+ + Diphosphate  (cytosol)
   Genes: SEED_fig_6666666_304724_peg_1274

122. Diaminohydroxyphosphoribosylaminopryrimidine deaminase (25drapp), EC 3.5.4.26
   2,5-Diamino-6-(ribosylamino)-4-(3H)-pyrimidinone 5'-phosphate + H+ + H2O => 5-Amino-6-(5'-phosphoribosylamino)uracil + Ammonium  (cytosol)
   Genes: SEED_fig_6666666_304724_peg_1264

123. 5-amino-6-(5-phosphoribosylamino)uracil reductase, EC 1.1.1.193
   5-Amino-6-(5'-phosphoribosylamino)uracil + H+ + NADPH => 5-Amino-6-(5'-phosphoribitylamino)uracil + NADP+  (cytosol)
   Genes: SEED_fig_6666666_304724_peg_1264 or SEED_fig_6666666_304724_peg_284

124. Pyrimidine phosphatase, EC 3.1.3.-
   5-Amino-6-(5'-phosphoribitylamino)uracil + H2O => 4-(1-D-Ribitylamino)-5-aminouracil + Phosphate  (cytosol)
   Genes: SEED_fig_6666666_304724_peg_284 or SEED_fig_6666666_304724_peg_627

125. GTP diphosphokinase, EC 2.7.6.5
   ATP + GTP => AMP + Guanosine 3'-diphosphate 5'-triphosphate + H+  (cytosol)
   Genes: SEED_fig_6666666_304724_peg_3187

126. Guanosine-5'-triphosphate,3'-diphosphate diphosphatase, EC 3.6.1.40
   Guanosine 3'-diphosphate 5'-triphosphate + H2O => H+ + Phosphate + Guanosine 3',5'-bis(diphosphate)  (cytosol)
   Genes: SEED_fig_6666666_304724_peg_1479

127. Guanosine-3',5'-bis(diphosphate) 3'-diphosphatase, EC 3.1.7.2
   H2O + Guanosine 3',5'-bis(diphosphate) => GDP + Diphosphate  (cytosol)
   Genes: SEED_fig_6666666_304724_peg_1376

128. Hydroxymethylpyrimidine kinase (ATP), EC 2.7.1.49
   4-Amino-5-hydroxymethyl-2-methylpyrimidine + ATP => 4-Amino-2-methyl-5-phosphomethylpyrimidine + ADP + H+  (cytosol)
   Genes: SEED_fig_6666666_304724_peg_3132 or SEED_fig_6666666_304724_peg_391

129. Isochorismate synthase, EC 5.4.4.2
   Chorismate <=> Isochorismate  (cytosol)

130. Lipoyl(octanoyl) transferase
   H+ + Octanoyl-ACP (n-C8:0ACP) => Acyl carrier protein + Octanoate (protein bound)  (cytosol)
   Genes: SEED_fig_6666666_304724_peg_1862

131. 3-methyl-2-oxobutanoate hydroxymethyltransferase, EC 2.1.2.11
   3-Methyl-2-oxobutanoate + H2O + 5,10-Methylenetetrahydrofolate => 2-Dehydropantoate + 5,6,7,8-Tetrahydrofolate  (cytosol)
   Genes: SEED_fig_6666666_304724_peg_2758

132. 2-dehydropantoate 2-reductase, EC 1.1.1.169
   2-Dehydropantoate + H+ + NADPH => NADP+ + (R)-Pantoate  (cytosol)
   Genes: SEED_fig_6666666_304724_peg_2516 or SEED_fig_6666666_304724_peg_2931 or SEED_fig_6666666_304724_peg_3403 or SEED_fig_6666666_304724_peg_3685

133. NAD diphosphatase, EC 3.6.1.9
   H2O + NAD+ => AMP + 2 H+ + NMN  (cytosol)
   Genes: SEED_fig_6666666_304724_peg_420 or SEED_fig_6666666_304724_peg_923

134. Nicotinamide-nucleotide adenylyltransferase, EC 2.7.7.18
   ATP + H+ + NMN => NAD+ + Diphosphate  (cytosol)
   Genes: SEED_fig_6666666_304724_peg_2164

135. NAD kinase, EC 2.7.1.23
   ATP + NAD+ => ADP + H+ + NADP+  (cytosol)
   Genes: SEED_fig_6666666_304724_peg_832

136. NAD synthase (nh3), EC 6.3.1.5
   ATP + Deamino-NAD+ + Ammonium => AMP + H+ + NAD+ + Diphosphate  (cytosol)
   Genes: SEED_fig_6666666_304724_peg_2972

137. Nicotinamidase, EC 3.5.1.19
   H2O + Nicotinamide => Nicotinate + Ammonium  (cytosol)
   Genes: SEED_fig_6666666_304724_peg_2873 or SEED_fig_6666666_304724_peg_501

138. Phosphopantothenoylcysteine decarboxylase, EC 4.1.1.36
   N-((R)-4-Phosphopantothenoyl)-L-cysteine + H+ => CO2 + Pantetheine 4'-phosphate  (cytosol)
   Genes: SEED_fig_6666666_304724_peg_609

139. Pantetheine-phosphate adenylyltransferase, EC 2.7.7.3
   ATP + H+ + Pantetheine 4'-phosphate => Dephospho-CoA + Diphosphate  (cytosol)
   Genes: SEED_fig_6666666_304724_peg_2062

140. Dephospho-CoA kinase, EC 2.7.1.24
   ATP + Dephospho-CoA => ADP + CoA + H+  (cytosol)
   Genes: SEED_fig_6666666_304724_peg_1928

141. Pyridoxal kinase, EC 2.7.1.35
   ATP + Pyridoxal => ADP + H+ + Pyridoxal 5'-phosphate  (cytosol)

142. Tyrosine lyase, EC 4.1.99.19
   S-Adenosyl-L-methionine + NADPH + L-Tyrosine => P-Cresol + 5'-Deoxyadenosine + Dehydroglycine + H+ + L-Methionine + NADP+  (cytosol)
   Genes: SEED_fig_6666666_304724_peg_2074

Subsystem: Cofactor and Prosthetic Group Biosynthesis